A KEGG organism pathway
Organism: Salmonella enterica subsp. enterica serovar Agona 24249 (Prokaryotes > Bacteria > Enterobacteria > Salmonella)
Derived from the reference map by orthology, which does not show that the pathway is active here.

Reaction sequence 1 (genes listed for only part of it):
1. Pyruvate => (R)-2-Methylmalate. Reaction R07399. No gene is listed for this step.
2. (R)-2-Methylmalate <=> 2-Methylmaleate. (R)-2-Methylmalate <=> 2-Methylmaleate + H2O (R03896, EC 4.2.1.35). Catalysed by 3-isopropylmalate/(R)-2-methylmalate dehydratase large subunit: Q786_00560, Q786_01620; 3-isopropylmalate/(R)-2-methylmalate dehydratase small subunit: leuD (Q786_00555), Q786_01625.
3. 2-Methylmaleate <=> D-erythro-3-Methylmalate. 2-Methylmaleate + H2O <=> D-erythro-3-Methylmalate (R03898, EC 4.2.1.35). Catalysed by 3-isopropylmalate/(R)-2-methylmalate dehydratase large subunit: Q786_00560, Q786_01620; 3-isopropylmalate/(R)-2-methylmalate dehydratase small subunit: leuD, Q786_01625.
4. D-erythro-3-Methylmalate <=> 2-Oxobutanoate. 2-Oxobutanoate + CO2 + NADH + H+ <=> D-erythro-3-Methylmalate + NAD+ (R00994, EC 1.1.1.85). Catalysed by 3-isopropylmalate dehydrogenase: Q786_00565.

Further reactions:
* Pyruvate => (S)-2-Acetolactate. (S)-2-Acetolactate + CO2 <=> 2 Pyruvate (R00226, EC 2.2.1.6). Catalysed by acetolactate synthase I/II/III large subunit: Q786_00580, Q786_18610, Q786_19110; acetolactate synthase I/III small subunit: ilvH (Q786_00585); acetolactate synthase II small subunit: ilvM (Q786_19115).
* Itaconate <=> Itaconyl-CoA. ATP + Itaconate + CoA <=> ADP + Orthophosphate + Itaconyl-CoA (R02404, EC 6.2.1.5). Catalysed by succinyl-CoA synthetase alpha subunit: Q786_03575; succinyl-CoA synthetase beta subunit: sucC (Q786_03570).

This pathway is C5-Branched dibasic acid metabolism - Salmonella enterica subsp. enterica serovar Agona 24249.
KEGG pathway sens00660
Class: Metabolism > Carbohydrate metabolism
